One subsystem of SRR9220469.asm1 (Gibbons-Lab/2021_microbiome_course_data), a genome-scale metabolic model of an organism or community that the file does not name: 13 reactions and 10 genes.
The model file names no subsystems; reactions are grouped by the subsystem or pathway that their identifiers have in BiGG, VMH, KEGG or MetaCyc, so a group may be only a fragment of its pathway.

reaction | equation | compartment | EC | gene rule | PMID
Beta-glucosidase | Cellobiose + H2O <=> 2 D-Glucose | cytosol | 3.2.1.21, 3.2.1.74 | k141_15_230 or k141_15_234 | -
Maltose 6  phosphate glucosidase | H2O + Maltose 6'-phosphate <=> D-Glucose 6-phosphate + D-Glucose | cytosol | 3.2.1.122 | - | -
FFSD_2 | H2O + Sucrose 6-phosphate => Beta-D-fructose + D-Glucose 6-phosphate | cytosol | - | k141_15_188 | -
Glycogen synthase  ADPGlc   4 units | 4 ADPglucose => 4 ADP + Glycogen 4 units linear glucan + 4 H+ | cytosol | - | - | -
1 4 alpha glucan branching enzyme  glyg4n   bglyg4n | Glycogen 4 units linear glucan => Branching glycogen 4 units | cytosol | - | k141_1_227 | -
Glycogen debranching enzyme  bglyg4n   glyg4n | Branching glycogen 4 units => Glycogen 4 units linear glucan | cytosol | - | k141_1_245 | -
Isoamylase | Branching glycogen 4 units + H2O => Maltotetraose | cytosol | - | k141_1_245 | -
RXN-12960 | ATP + Maltose <=> ADP + H+ + Alpha-maltose 1-phosphate | cytosol | - | k141_18_40 | -
Maltosyltransferase  4 units specific | 2 Alpha-maltose 1-phosphate => Glycogen 4 units linear glucan + 2 Phosphate | cytosol | - | k141_9_68 | -
Alpha glucosidase | H2O + Maltose => 2 D-Glucose | cytosol | 3.2.1.20 | k141_10_5 or k141_18_40 | -
Maltose phosphorylase | Maltose + Phosphate => Beta D Glucose 1 phosphate + D-Glucose | cytosol | 2.4.1.8 | - | -
PGMT_2 | Beta D Glucose 1 phosphate => D-Glucose 6-phosphate | cytosol | - | k141_1_497 | -
MNXR86162 | Maltose + Phosphate => H2O + Maltose 6'-phosphate | cytosol | - | k141_7_66 | -

Genes: k141_15_230, k141_15_234, k141_15_188, k141_1_227, k141_1_245, k141_18_40, k141_10_5, k141_9_68, k141_7_66, k141_1_497

Subsystem: Starch and sucrose metabolism